A KEGG organism pathway
Organism: Pseudomonas fluorescens A506 (Prokaryotes > Bacteria > other Gammaproteobacteria > Pseudomonas)
Genes are placed on KEGG's reference pathway by orthology. The organism may not use every step.

[Reaction sequence 1]
Step 1: Chorismate <=> 4-Hydroxybenzoate. 4-Hydroxybenzoate + Pyruvate <=> Chorismate (R01302, EC 4.1.3.40). Catalysed by chorismate lyase: ubiC (PflA506_5318).
Step 2: 4-Hydroxybenzoate + all-trans-Polyprenyl diphosphate => 4-Hydroxy-3-polyprenylbenzoate. all-trans-Polyprenyl diphosphate + 4-Hydroxybenzoate <=> 4-Hydroxy-3-polyprenylbenzoate + Diphosphate (R05000, EC 2.5.1.39). Catalysed by 4-hydroxybenzoate polyprenyltransferase: ubiA (PflA506_5319).
Step 3: 4-Hydroxy-3-polyprenylbenzoate => 2-Polyprenylphenol. 2-Polyprenylphenol + CO2 <=> 4-Hydroxy-3-polyprenylbenzoate (R04985, EC 4.1.1.98). Catalysed by 4-hydroxy-3-polyprenylbenzoate decarboxylase: ubiD (PflA506_5187); flavin prenyltransferase: PflA506_4730.
Step 4: 2-Polyprenylphenol => 2-Polyprenyl-6-hydroxyphenol. 2-Polyprenylphenol + NADPH + H+ + Oxygen <=> 2-Polyprenyl-6-hydroxyphenol + NADP+ + H2O (R08768, EC 1.14.13.240). Catalysed by 2-polyprenylphenol 6-hydroxylase: PflA506_5168.
Step 5: 2-Polyprenyl-6-hydroxyphenol => 2-Polyprenyl-6-methoxyphenol. 2-Polyprenyl-6-hydroxyphenol + S-Adenosyl-L-methionine <=> 2-Polyprenyl-6-methoxyphenol + S-Adenosyl-L-homocysteine (R08769, EC 2.1.1.222). Catalysed by 2-polyprenyl-6-hydroxyphenyl methylase / 3-demethylubiquinone-9 3-methyltransferase: ubiG (PflA506_1692).
Step 6: 2-Polyprenyl-6-methoxyphenol => 2-Methoxy-6-all-trans-polyprenyl-1,4-benzoquinol. 2-Polyprenyl-6-methoxyphenol + Oxygen <=> 2-Methoxy-6-all-trans-polyprenyl-1,4-benzoquinol + H2O (R12658, EC 1.14.13.-). Catalysed by 2-octaprenyl-6-methoxyphenol hydroxylase: ubiH (PflA506_5170).
Step 7: 2-Methoxy-6-all-trans-polyprenyl-1,4-benzoquinol => 5-Methoxy-2-methyl-3-(all-trans-polyprenyl)benzene-1,4-diol. S-Adenosyl-L-methionine + 2-Methoxy-6-all-trans-polyprenyl-1,4-benzoquinol <=> S-Adenosyl-L-homocysteine + 5-Methoxy-2-methyl-3-(all-trans-polyprenyl)benzene-1,4-diol (R09737, EC 2.1.1.201). Catalysed by demethylmenaquinone methyltransferase / 2-methoxy-6-polyprenyl-1,4-benzoquinol methylase: ubiE (PflA506_0374).
Step 8: 5-Methoxy-2-methyl-3-(all-trans-polyprenyl)benzene-1,4-diol => 3-Demethylubiquinol. 5-Methoxy-2-methyl-3-(all-trans-polyprenyl)benzene-1,4-diol + Reduced acceptor + Oxygen <=> 3-Demethylubiquinol + Acceptor + H2O (R12067, EC 1.14.99.60). Catalysed by 3-demethoxyubiquinol 3-hydroxylase: coq7 (PflA506_4859).
Step 9: 3-Demethylubiquinol => Ubiquinol. S-Adenosyl-L-methionine + 3-Demethylubiquinol <=> S-Adenosyl-L-homocysteine + Ubiquinol (R12657, EC 2.1.1.64). Catalysed by 2-polyprenyl-6-hydroxyphenyl methylase / 3-demethylubiquinone-9 3-methyltransferase: ubiG.

[Further reactions]
  Chorismate <=> Isochorismate (R01717, EC 5.4.4.2). Catalysed by isochorismate synthase: pmsC (PflA506_2782).
  1,4-Dihydroxy-2-naphthoyl-CoA => 1,4-Dihydroxy-2-naphthoate. 1,4-Dihydroxy-2-naphthoyl-CoA + H2O <=> 1,4-Dihydroxy-2-naphthoate + CoA (R07262, EC 3.1.2.28). Catalysed by 1,4-dihydroxy-2-naphthoyl-CoA hydrolase: ydiI (PflA506_1866).
  Demethylmenaquinol => Menaquinol. Demethylmenaquinol + S-Adenosyl-L-methionine <=> Menaquinol + S-Adenosyl-L-homocysteine (R09736, EC 2.1.1.163). Catalysed by demethylmenaquinone methyltransferase / 2-methoxy-6-polyprenyl-1,4-benzoquinol methylase: ubiE.
  Phylloquinone => Phylloquinol. Phylloquinone + NADH + H+ <=> Phylloquinol + NAD+ (R03816, EC 1.6.5.2). Catalysed by NAD(P)H dehydrogenase (quinone): PflA506_2922, PflA506_4754; NAD(P)H dehydrogenase (quinone): wrbA (PflA506_3165).
  Links 2-Polyprenyl-3-methyl-6-methoxy-1,4-benzoquinone and 2-Polyprenyl-3-methyl-5-hydroxy-6-methoxy-1,4-benzoquinone. 2-Polyprenyl-3-methyl-6-methoxy-1,4-benzoquinone + Reduced acceptor + Oxygen <=> 2-Polyprenyl-3-methyl-5-hydroxy-6-methoxy-1,4-benzoquinone + Acceptor + H2O (R08775, EC 1.14.13.-). Catalysed by 3-demethoxyubiquinol 3-hydroxylase: coq7.
  Menaquinone => Menaquinol. Menaquinone + H+ + NADH <=> Menaquinol + NAD+ (R02964, EC 1.6.5.2). Catalysed by NAD(P)H dehydrogenase (quinone): PflA506_2922, PflA506_4754; NAD(P)H dehydrogenase (quinone): wrbA.
  3-(4-Hydroxyphenyl)pyruvate => Homogentisate. 3-(4-Hydroxyphenyl)pyruvate + Oxygen <=> Homogentisate + CO2 (R02521, EC 1.13.11.27). Catalysed by 4-hydroxyphenylpyruvate dioxygenase: hppD (PflA506_2727).
  4-Hydroxybenzoyl-CoA => 4-Hydroxybenzoate. 4-Hydroxybenzoyl-CoA + H2O <=> 4-Hydroxybenzoate + CoA (R01301, EC 3.1.2.23). Catalysed by 4-hydroxybenzoyl-CoA thioesterase: ybgC (PflA506_4221).
  2-Polyprenyl-6-methoxyphenol + Oxygen <=> 2-Polyprenyl-6-methoxy-1,4-benzoquinone + H2O (R08773, EC 1.14.13.-). Catalysed by 2-octaprenyl-6-methoxyphenol hydroxylase: ubiH.
  2-Polyprenyl-6-methoxy-1,4-benzoquinone + S-Adenosyl-L-methionine <=> 2-Polyprenyl-3-methyl-6-methoxy-1,4-benzoquinone + S-Adenosyl-L-homocysteine (R08774). Catalysed by demethylmenaquinone methyltransferase / 2-methoxy-6-polyprenyl-1,4-benzoquinol methylase: ubiE.

[Compounds on the reference map, across all species]
L-Tyrosine; 4-Hydroxybenzoate; p-Coumaroyl-CoA; Chorismate; Geranyl diphosphate; Geranylgeranyl diphosphate; Ubiquinol; trans-Cinnamate; Homogentisate; 4-Coumarate; Menaquinone; Isochorismate; 3-(4-Hydroxyphenyl)pyruvate; Phylloquinone; alpha-Tocopherol; gamma-Tocopherol; 2-Succinylbenzoate; 4-Hydroxybenzoyl-CoA; 2-Succinylbenzoyl-CoA; Phylloquinol; 1,4-Dihydroxy-2-naphthoate; (R)-3-(4-Hydroxyphenyl)lactate; 4-(beta-D-Glucosyloxy)benzoate; all-trans-Nonaprenyl diphosphate; Phytyl diphosphate; 2-Polyprenylphenol; (1R,6R)-6-Hydroxy-2-succinylcyclohexa-2,4-diene-1-carboxylate; Menaquinol; all-trans-Polyprenyl diphosphate; 4-Hydroxy-3-polyprenylbenzoate; Vitamin K1 epoxide; Spirodilactone; Geranylhydroquinone; 2-Phytyl-1,4-naphthoquinone; delta-Tocopherol; beta-Tocopherol; alpha-Tocotrienol; beta-Tocotrienol; gamma-Tocotrienol; delta-Tocotrienol; 1,4-Dihydroxy-2-naphthoyl-CoA; 2-Methyl-6-phytylquinol; 2,3-Dimethyl-5-phytylquinol; 2-Succinyl-5-enolpyruvyl-6-hydroxy-3-cyclohexene-1-carboxylate; Plastoquinol-9; Futalosine; Dehypoxanthine futalosine; Cyclic dehypoxanthine futalosine; 1,4-Dihydroxy-6-naphthoate; Shikonin; 2-Polyprenyl-6-hydroxyphenol; 2-Polyprenyl-6-methoxyphenol; 3,4-Dihydroxy-5-polyprenylbenzoate; 3-Methoxy-4-hydroxy-5-polyprenylbenzoate; 2-Methyl-6-solanyl-1,4-benzoquinol; Geranyl-hydroxybenzoate; 3''-Hydroxy-geranylhydroquinone; Deoxyshikonin; Dihydroechinofuran; Dihydroshikonofuran; Demethylmenaquinol; 2-Methoxy-6-all-trans-polyprenyl-1,4-benzoquinol; 5-Methoxy-2-methyl-3-(all-trans-polyprenyl)benzene-1,4-diol; 2,3-Epoxymenaquinone; 6-Geranylgeranyl-2-methylbenzene-1,4-diol; 6-Geranylgeranyl-2,3-dimethylbenzene-1,4-diol; 3-[(1-Carboxyvinyl)oxy]benzoate; 6-Amino-6-deoxyfutalosine; Demethylphylloquinol; 3-Demethylubiquinol; 2-Carboxy-1,4-naphthoquinone

Name of this pathway: Ubiquinone and other terpenoid-quinone biosynthesis - Pseudomonas fluorescens A506
KEGG pathway pfc00130
Class: Metabolism > Metabolism of cofactors and vitamins

Ubiquinone (UQ), also called coenzyme Q, and plastoquinone (PQ) are electron carriers in oxidative phosphorylation and photosynthesis, respectively. The quinoid nucleus of ubiquinone is derived from the shikimate pathway; 4-hydroxybenzoate is directly formed from chorismate in bacteria, while it can be formed from either chorismate or tyrosine in yeast. The following biosynthesis of terpenoid moiety involves reactions of prenylation, decarboxylation, and three hydroxylations alternating with three methylations. The order of these reactions are somewhat different between bacteria and yeast. Phylloquinone (vitamin K1), menaquinone (vitamin K2), and tocopherol (vitamin E) are fat-soluble vitamins. Phylloquinone is a compound present in all photosynthetic plants serving as a cofactor for photosystem I-mediated electron transport. Menaquinone is an obligatory component of the electron-transfer pathway in bacteria.

[Modules complete in this genome]
  Ubiquinone biosynthesis, prokaryotes, chorismate (+ polyprenyl-PP) => ubiquinol (M00117)

[Related pathways]
  Oxidative phosphorylation; Phenylalanine, tyrosine and tryptophan biosynthesis; Terpenoid backbone biosynthesis
